Reactions with no subsystem in [Clostridium] innocuum (part 2 of 2)
Subsystem of 1522.0 (lanl/friendlyNets), a genome-scale metabolic model of [Clostridium] innocuum. It holds 217 reactions and 216 genes.

102. lactate oxidation, EC 1.1.2.3
   L-Lactate + Ubiquinone-8 => Ubiquinol-8 + Pyruvate  (cytosol)
   Genes: QQR25474.1 or QQR25473.1 or QQR27349.1

103. UTP:pyruvate 2-O-phosphotransferase, EC 2.7.1.40
   UTP + Pyruvate => UDP + Phosphoenolpyruvate + H+  (cytosol)
   Genes: QQR26883.1 or QQR26489.1

104. pyruvate ferredoxin oxidoreductase, EC 1.2.7.1
   Reducedferredoxin + CO2 + Acetyl-CoA + H+ <=> Oxidizedferredoxin + CoA + Pyruvate  (cytosol)
   Genes: QQR27243.1

105. CTP:pyruvate 2-O-phosphotransferase, EC 2.7.1.40
   Pyruvate + CTP => Phosphoenolpyruvate + H+ + CDP  (cytosol)
   Genes: QQR26883.1 or QQR26489.1

106. pyruvate carboxylase
   H2O + ATP + CO2 + Pyruvate => ADP + Phosphate + Oxaloacetate + 2 H+  (cytosol)

107. isopentadecanoyl-Diacylglycerol kinase, EC 2.7.1.107
   1,2-Diisopentadecanoyl-sn-glycerol + ATP <=> 1,2-diisopentadecanoyl-sn-glycerol 3-phosphate + ADP  (cytosol)
   Genes: QQR26394.1

108. isopentadecanoyl-phosphatidate cytidylyltransferase, EC 2.7.7.41
   CTP + 1,2-diisopentadecanoyl-sn-glycerol 3-phosphate => PPi + H+ + CDP-1,2-diisopentadecanoylglycerol  (cytosol)
   Genes: QQR26543.1

109. anteisopentadecanoyl-lipoteichoic acid synthesis (n=24), linked, N-acetylglucosamine substituted, EC 2.7.8.-
   Anteisopentadecanoyllipoteichoic acid (n=24), linked, unsubstituted + 24 UDP-N-acetylglucosamine <=> Anteisopentadecanoyllipoteichoic acid (n=24), linked, N-acetyl-D-glucosamine + 24 UDP  (cytosol)
   Genes: QQR24701.1

110. diacylglycerol kinase (n-C18:1), EC 2.7.1.107
   1,2-Diacyl-sn-glycerol dioctadec-11-enoyl + ATP <=> 1,2-dioctadec-11-enoyl-sn-glycerol 3-phosphate + ADP  (cytosol)
   Genes: QQR26394.1

111. CDP-diacylglycerol synthetase (n-C18:1), EC 2.7.7.41
   CTP + 1,2-dioctadec-11-enoyl-sn-glycerol 3-phosphate => PPi + H+ + CDP-1,2-dioctadec-11-enoylglycerol  (cytosol)
   Genes: QQR26543.1

112. diacylglycerol kinase (n-C16:0), EC 2.7.1.107
   1,2-Diacyl-sn-glycerol dihexadecanoyl + ATP => 1,2-dihexadecanoyl-sn-glycerol 3-phosphate + ADP  (cytosol)
   Genes: QQR26394.1

113. CDP-diacylglycerol synthetase (n-C16:0), EC 2.7.7.41
   CTP + 1,2-dihexadecanoyl-sn-glycerol 3-phosphate => PPi + H+ + CDP-1,2-dihexadecanoylglycerol  (cytosol)
   Genes: QQR26543.1

114. Undecaprenyl-diphospho-N-acetylmuramoyl-(N-acetylglucosamine)-, EC 6.3.1.2
   Undecaprenyl-diphospho-N-acetylmuramoyl-(N-acetylglucosamine)-L-alanyl-D-glutamyl-L-lysyl-D-alanyl-D-alanine + ATP + NH3 => Undecaprenyl-diphospho-N-acetylmuramoyl-(N-acetylglucosamine)-L-alanyl-D-glutaminyl-L-lysyl-D-alanyl-D-alanine + ADP + Phosphate + H+  (cytosol)
   Genes: QQR26625.1 or QQR26441.1

115. guanylate kinase (GMP:dATP)
   H+ + dATP + GMP <=> GDP + dADP  (cytosol)
   Genes: QQR27759.1 or QQR26926.1

116. 6-methyl-3-hydroxy-octanoyl-ACP hydro-lyase, EC 4.2.1.0
   6-methyl-3-hydroxy-octanoyl-ACP <=> 6-methyl-trans-oct-2-enoyl-ACP + H2O  (cytosol)
   Genes: QQR25556.1

117. RNA transcription
   => RNA transcription  (cytosol)
   Genes: (QQR27716.1 or QQR27715.1) and QQR24403.1 and QQR27060.1 and QQR26400.1 and QQR27671.1 and (QQR27716.1 or QQR27715.1) and QQR26120.1

118. murein D,D-carboxypeptidase (murein5p4p) (periplasm), EC 3.4.16.4
   two linked disacharide pentapeptide and tetrapeptide murein units (uncrosslinked, middle of chain) + H2O <=> D-Alanine + two linked disacharide tetrapeptide murein units (uncrosslinked, middle of chain)  (cytosol)
   Genes: QQR26152.1 or QQR24778.1 or QQR26112.1 or QQR26683.1 or QQR25149.1 or QQR27668.1 or QQR27669.1 or QQR27285.1 or QQR26628.1

119. murein D,D-carboxypeptidase (murein5px4p) (periplasm), EC 3.4.16.4
   two disacharide linked murein units, pentapeptide crosslinked tetrapeptide (A2pm->D-ala) (middle of chain) + H2O <=> D-Alanine + two disacharide linked murein units, tetrapeptide corsslinked tetrapeptide (A2pm->D-ala) (middle of chain)  (cytosol)
   Genes: QQR26152.1 or QQR24778.1 or QQR26112.1 or QQR26683.1 or QQR25149.1 or QQR27668.1 or QQR27669.1 or QQR27285.1 or QQR26628.1

120. D-alanine-poly(phosphoribitol) ligase, EC 6.1.1.13
   45 ATP + 45 D-Alanine + Prenol-45n teichoic acid => 45 PPi + 45 AMP + 90 H+ + Prenol-45n teichoic acid-alanine substituted  (cytosol)

121. stearoyl-lipoteichoic acid synthesis (n=24), unlinked, D-alanine substituted
   24 ATP + 24 D-Alanine + Stearoyllipoteichoic acid (n=24), linked, unsubstituted => 24 PPi + 24 AMP + 48 H+ + Stearoyllipoteichoic acid (n=24), linked, D-alanine substituted  (cytosol)

122. murein D,D-endopeptidase (murein4px4p) (periplasm)
   two disacharide linked murein units, tetrapeptide corsslinked tetrapeptide (A2pm->D-ala) (middle of chain) + H2O <=> two linked disacharide tetrapeptide murein units (uncrosslinked, middle of chain)  (cytosol)
   Genes: QQR26152.1 or QQR24778.1 or QQR26112.1 or QQR26683.1 or QQR25149.1 or QQR27668.1 or QQR27669.1 or QQR27285.1 or QQR26628.1

123. 3-hydroxyacyl-[acyl-carrier-protein] dehydratase (n-C18:1), EC 4.2.1.61
   (R)-3-hydroxy-cis-vacc-11-enoyl-[acyl-carrier protein] <=> trans-3-cis-11-vacceoyl-[acyl-carrier protein] + H2O  (cytosol)
   Genes: QQR25556.1

124. aldehyde dehydrogenase (aminoacetaldehyde, NAD)
   Aminoacetaldehyde + H2O + NAD => NADH + Glycine + 2 H+  (cytosol)
   Genes: QQR27115.1

125. Acetyl-CoA:maltose O-acetyltransferase, EC 2.3.1.79
   Acetyl-CoA + Maltose => Acetyl-maltose + CoA  (cytosol)
   Genes: QQR27512.1

126. aminopeptidase, EC 3.4.13.18
   Ala-Leu + H2O => L-Alanine + L-Leucine  (cytosol)
   Genes: QQR25832.1 or QQR27853.1 or QQR24659.1 or QQR28182.1 or QQR25475.1 or QQR28182.1 or QQR25475.1 or QQR24650.1 or QQR27676.1

127. Protein biosynthesis
   => Protein biosynthesis  (cytosol)
   Genes: QQR27718.1 or QQR24708.1 or QQR27721.1 or (QQR26471.1 and QQR28402.1 and QQR28055.1 and QQR27847.1 and QQR24970.1 and QQR27719.1 and QQR27694.1 and QQR26093.1 and QQR27681.1 and QQR26548.1 and QQR26161.1 and QQR27684.1 and QQR25849.1 and QQR26869.1 and QQR27673.1 and QQR25107.1 and QQR26470.1 and QQR27690.1 and QQR26118.1 and QQR25848.1 and QQR27693.1 and QQR27698.1 and QQR25339.1 and QQR25106.1 and QQR27697.1 and QQR26962.1 and QQR26518.1 and QQR28089.1 and QQR27687.1 and QQR25340.1 and QQR24404.1 and QQR27844.1 and QQR25784.1 and QQR27695.1 and QQR25338.1 and QQR27685.1 and QQR26671.1 and QQR27679.1 and QQR26560.1 and QQR27696.1 and QQR26475.1 and (QQR26409.1 or QQR24974.1) and QQR26067.1 and QQR27691.1 and QQR28331.1 and QQR26538.1 and QQR27688.1 and QQR26565.1 and QQR27720.1 and QQR27682.1 and QQR27453.1 and QQR27683.1 and QQR27849.1 and QQR27674.1 and QQR27707.1 and QQR26660.1 and QQR26527.1 and QQR27680.1 and QQR27670.1 and QQR26576.1 and QQR25398.1 and QQR28042.1 and QQR27072.1 and QQR27708.1 and QQR26661.1 and QQR27672.1 and QQR27692.1 and QQR24412.1 and QQR27689.1 and QQR26091.1 and QQR27686.1)

128. dTDP-6-deoxy-L-mannose:NADP+ 4-oxidoreductase, EC 1.1.1.133
   GDP-L-rhamnose + NADP <=> GDP-4-oxo-L-rhamnose + NADPH + H+  (cytosol)
   Genes: QQR25199.1 or QQR25193.1

129. aldehyde dehydrogenase (glyoxylate, NAD)
   Glyoxalate + H2O + NAD <=> Oxalate + NADH + 2 H+  (cytosol)
   Genes: QQR27115.1

130. D-Mannitol-1-phosphate:NAD+ 5-oxidoreductase, EC 1.1.1.17
   NAD + D-mannitol-1-phosphate <=> NADH + H+ + D-fructose-6-phosphate  (cytosol)
   Genes: QQR25898.1 or QQR27792.1 or QQR27813.1 or QQR27812.1

131. D-mannose-6-phosphate aldose-ketose-isomerase, EC 5.3.1.8
   D-mannose-6-phosphate <=> D-fructose-6-phosphate  (cytosol)
   Genes: QQR25186.1 or QQR27623.1 or QQR25881.1 or QQR25220.1

132. D-glucose-6-phosphate aldose-ketose-isomerase, EC 5.3.1.9
   D-glucose-6-phosphate <=> D-fructose-6-phosphate  (cytosol)
   Genes: QQR25203.1

133. N-Acetyl-D-glucosamine(anhydrous)N-Acetylmuramyl-tripeptide amidase
   N-Acetyl-D-glucosamine(anhydrous)N-Acetylmuramyl-tripeptide + H2O <=> L-alanine-D-glutamate-meso-2,6-diaminoheptanedioate + N-Acetyl-D-glucosamine(anhydrous)N-Acetylmuramic acid  (cytosol)
   Genes: QQR27224.1 or QQR27167.1 or QQR27241.1

134. anhydrous-N-Acetylmuramyl-tripeptide amidase
   1,6-anhydrous-N-Acetylmuramyl-tripeptide + H2O <=> 1,6-anhydrous-N-Acetylmuramate + L-alanine-D-glutamate-meso-2,6-diaminoheptanedioate  (cytosol)
   Genes: QQR27224.1 or QQR27167.1 or QQR27241.1

135. anhydrous-N-Acetylmuramyl-tetrapeptide amidase
   1,6-anhydrous-N-Acetylmuramyl-tetrapeptide + H2O <=> L-alanine-D-glutamate-meso-2,6-diaminoheptanedioate-D-alanine + 1,6-anhydrous-N-Acetylmuramate  (cytosol)
   Genes: QQR27224.1 or QQR27167.1 or QQR27241.1

136. N-Acetyl-D-glucosamine(anhydrous)N-Acetylmuramyl-tetrapeptide amidase
   N-Acetyl-D-glucosamine(anhydrous)N-Acetylmuramyl-tetrapeptide + H2O <=> L-alanine-D-glutamate-meso-2,6-diaminoheptanedioate-D-alanine + N-Acetyl-D-glucosamine(anhydrous)N-Acetylmuramic acid  (cytosol)
   Genes: QQR27224.1 or QQR27167.1 or QQR27241.1

137. isohexadecanoyl-Diacylglycerol kinase, EC 2.7.1.107
   1,2-Diisohexadecanoyl-sn-glycerol + ATP => ADP + 1,2-diisohexadecanoyl-sn-glycerol 3-phosphate  (cytosol)
   Genes: QQR26394.1

138. isohexadecanoyl-phosphatidate cytidylyltransferase, EC 2.7.7.41
   1,2-diisohexadecanoyl-sn-glycerol 3-phosphate + CTP => CDP-1,2-diisohexadecanoylglycerol + PPi + H+  (cytosol)
   Genes: QQR26543.1

139. Lysophospholipase L2 (2-acylglycerophosphoglycerol, n-C14:1), EC 3.1.1.5
   2-Acyl-sn-glycero-3-phosphoglycerol tetradec-7-enoyl + H2O => H+ + Glycerophosphoglycerol + tetradecenoate  (cytosol)
   Genes: QQR26116.1 or QQR26932.1

140. diacylglycerol kinase (n-C18:0), EC 2.7.1.107
   1,2-Diacyl-sn-glycerol dioctadecanoyl + ATP => ADP + 1,2-dioctadecanoyl-sn-glycerol 3-phosphate  (cytosol)
   Genes: QQR26394.1

141. CDP-diacylglycerol synthetase (n-C18:0), EC 2.7.7.41
   1,2-dioctadecanoyl-sn-glycerol 3-phosphate + CTP => CDP-1,2-dioctadecanoylglycerol + PPi + H+  (cytosol)
   Genes: QQR26543.1

142. Phosphatidylserine syntase (n-C18:0), EC 2.7.8.8
   L-Serine + CDP-1,2-dioctadecanoylglycerol => CMP + 2 H+ + phosphatidylserine dioctadecanoyl  (cytosol)

143. Phosphatidylserine decarboxylase (n-C18:0), EC 4.1.1.65
   phosphatidylserine dioctadecanoyl + 2 H+ => CO2 + phosphatidylethanolamine dioctadecanoyl  (cytosol)

144. 1-Deoxy-D-xylulose kinase, EC 2.7.1.-
   1-Deoxy-D-xylulose + ATP => ADP + H+ + 1-deoxy-D-xylulose5-phosphate  (cytosol)
   Genes: QQR28319.1

145. ATP:D-fructose 6-phosphotransferase, EC 2.7.1.1, 2.7.1.4
   D-Fructose + ATP => ADP + H+ + D-fructose-6-phosphate  (cytosol)
   Genes: QQR25391.1

146. Arbutin 6-phosphate glucohydrolase, EC 3.2.1.86
   H2O + Arbutin-6P <=> D-glucose-6-phosphate + Quinol  (cytosol)
   Genes: QQR24715.1 or QQR25241.1 or QQR24573.1 or QQR27058.1 or QQR26690.1 or QQR24509.1 or QQR25333.1 or QQR25035.1 or QQR27750.1 or QQR28293.1 or QQR27975.1 or QQR28258.1 or QQR26756.1 or QQR27537.1 or QQR24563.1 or QQR27977.1 or QQR25969.1 or QQR28205.1

147. 1-octadec-7-enoyl-sn-glycerol 3-phosphate O-acyltransferase (n-C18:1), EC 2.3.1.51
   Octadecenoyl-ACP + H+ + 1-octadec-11-enoyl-sn-glycerol 3-phosphate => ACP + 1,2-dioctadec-11-enoyl-sn-glycerol 3-phosphate  (cytosol)
   Genes: QQR25558.1

148. 13-methyl-3-hydroxy-tetra-decanoyl-ACP hydro-lyase, EC 4.2.1.0
   13-methyl-3-hydroxy-tetra-decanoyl-ACP <=> 13-methyl-trans-tetra-dec-2-enoyl-ACP + H2O  (cytosol)
   Genes: QQR25556.1

149. 6-phospho-beta-glucosidase
   H2O + Salicin-6P => D-glucose-6-phosphate + Saligenin  (cytosol)
   Genes: QQR24715.1 or QQR25241.1 or QQR24573.1 or QQR27058.1 or QQR26690.1 or QQR24509.1 or QQR25333.1 or QQR25035.1 or QQR27750.1 or QQR28293.1 or QQR27975.1 or QQR28258.1 or QQR26756.1 or QQR27537.1 or QQR24563.1 or QQR27977.1 or QQR25969.1 or QQR28205.1

150. isoheptadecanoyl-Diacylglycerol kinase, EC 2.7.1.107
   1,2-Diisoheptadecanoyl-sn-glycerol + ATP <=> 1,2-diisoheptadecanoyl-sn-glycerol 3-phosphate + ADP  (cytosol)
   Genes: QQR26394.1

151. isoheptadecanoyl-phosphatidate cytidylyltransferase, EC 2.7.7.41
   CTP + 1,2-diisoheptadecanoyl-sn-glycerol 3-phosphate => PPi + H+ + CDP-1,2-diisoheptadecanoylglycerol  (cytosol)
   Genes: QQR26543.1

152. 3-hydroxyacyl-[acyl-carrier-protein] dehydratase (n-C18:0), EC 4.2.1.61
   R-3-Hydroxyoctadecanoyl-acyl-carrierprotein- <=> trans-octadec-2-enoyl-[acyl-carrier protein] + H2O  (cytosol)
   Genes: QQR25556.1

153. 3-Oxooctodecanoyl-ACP:malonyl-[acyl-carrier-protein] C-acyltransferase (decarboxylating), EC 2.3.1.0
   hexadecanoyl-acp + Malonyl-acyl-carrierprotein- => CO2 + ACP + 3-Oxooctodecanoyl-ACP  (cytosol)
   Genes: QQR25555.1

154. 3-Hydroxyoctodecanoyl-ACP:NADP+ oxidoreductase, EC 1.1.1.0
   3-Oxooctodecanoyl-ACP + NADPH + H+ <=> 3-Hydroxyoctodecanoyl-ACP + NADP  (cytosol)
   Genes: QQR25554.1

155. trans-Octodec-2-enoyl-ACP hydro-lyase, EC 4.2.1.0
   3-Hydroxyoctodecanoyl-ACP <=> trans-Octodec-2-enoyl-ACP + H2O  (cytosol)
   Genes: QQR25556.1

156. isopentadecanoyl-lipoteichoic acid synthesis (n=24), linked, N-acetylglucosamine substituted, EC 2.7.8.-
   Isopentadecanoyllipoteichoic acid (n=24), linked, unsubstituted + 24 UDP-N-acetylglucosamine <=> Isopentadecanoyllipoteichoic acid (n=24), linked, N-acetyl-D-glucosamine + 24 UDP  (cytosol)
   Genes: QQR24701.1

157. L-Lactate dehydrogenase (menaquinone), EC 1.1.2.3
   Menaquinone 8 + L-Lactate => Menaquinol 8 + Pyruvate  (cytosol)
   Genes: QQR25474.1 or QQR25473.1 or QQR27349.1

158. anteisopentadecanoyl-Diacylglycerol kinase, EC 2.7.1.107
   1,2-Dianteisopentadecanoyl-sn-glycerol + ATP <=> ADP + 1,2-dianteisopentadecanoyl-sn-glycerol 3-phosphate  (cytosol)
   Genes: QQR26394.1

159. anteisopentadecanoyl-phosphatidate cytidylyltransferase, EC 2.7.7.41
   1,2-dianteisopentadecanoyl-sn-glycerol 3-phosphate + CTP => PPi + H+ + CDP-1,2-dianteisopentadecanoylglycerol  (cytosol)
   Genes: QQR26543.1

160. 9-methyl-3-hydroxy-decanoyl-ACP hydro-lyase, EC 4.2.1.0
   9-methyl-3-hydroxy-decanoyl-ACP <=> 9-methyl-trans-dec-2-enoyl-ACP + H2O  (cytosol)
   Genes: QQR25556.1

161. Lysophospholipase L2 (2-acylglycerophosphoethanolamine, n-C14:1), EC 3.1.1.5
   2-Acyl-sn-glycero-3-phosphoethanolamine tetradec-7-enoyl + H2O => H+ + Glycerophosphoethanolamine + tetradecenoate  (cytosol)
   Genes: QQR26116.1 or QQR26932.1

162. ATP:5-dehydro-2-deoxy-D-gluconate 6-phosphotransferase
   ATP + DKH => ADP + H+ + DKHP  (cytosol)
   Genes: QQR24473.1

163. PPTT, EC 2.5.1.-, 2.5.1.33
   Isopentenyldiphosphate + pendp => PPi + H+ + all-trans-Hexaprenyl diphosphate  (cytosol)
   Genes: QQR26715.1

164. trans-hexaprenyltranstransferase, EC 2.5.1.-, 2.5.1.30
   Isopentenyldiphosphate + all-trans-Hexaprenyl diphosphate => all-trans-Heptaprenyl diphosphate + PPi + H+  (cytosol)
   Genes: QQR26715.1

165. rxn12008, EC 2.5.1.-
   Isopentenyldiphosphate + all-trans-Heptaprenyl diphosphate => Farnesylfarnesylgeraniol + PPi + H+  (cytosol)

166. Lysophospholipase L1 (2-acylglycerophosphoethanolamine, n-C18:0) (periplasm), EC 3.1.1.5
   H2O + H+ + L-2-Lysophosphatidylethanolamine => Glycerophosphoethanolamine + ocdca  (cytosol)
   Genes: QQR26116.1 or QQR26932.1

167. Dihydrolipoamide:NAD+ oxidoreductase, EC 1.8.1.4
   Dihydrolipoamide + NAD <=> Lipoamide + NADH + H+  (cytosol)
   Genes: QQR27297.1

168. isohexadecanoyl-lipoteichoic acid synthesis (n=24), linked, N-acetylglucosamine substituted, EC 2.7.8.-
   Isohexadecanoyllipoteichoic acid (n=24), linked, unsubstituted + 24 UDP-N-acetylglucosamine <=> Isohexadecanoyllipoteichoic acid (n=24), linked, N-acetyl-D-glucosamine + 24 UDP  (cytosol)
   Genes: QQR24701.1

169. Lysophospholipase L2 (2-acylglycerophosphotidate, n-C14:1), EC 3.1.1.5
   2-tetradec-7-enoyl-sn-glycerol 3-phosphate + H2O => 2 H+ + Glycerol-3-phosphate + tetradecenoate  (cytosol)
   Genes: QQR26116.1 or QQR26932.1

170. murein D,D-endopeptidase (murein4px4px4p) (periplasm)
   three disacharide linked murein units (tetrapeptide crosslinked tetrapeptide (A2pm->D-ala) & tetrapeptide corsslinked tetrapeptide (A2pm->D-ala)) (middle of chain) + H2O <=> three disacharide linked murein units (tetrapeptide crosslinked tetrapeptide (A2pm->D-ala), one uncrosslinked tetrapaptide) (middle of chain)  (cytosol)
   Genes: QQR26152.1 or QQR24778.1 or QQR26112.1 or QQR26683.1 or QQR25149.1 or QQR27668.1 or QQR27669.1 or QQR27285.1 or QQR26628.1

171. diacylglycerol kinase (n-C12:0), EC 2.7.1.107
   1,2-Diacyl-sn-glycerol didodecanoyl + ATP => ADP + 1,2-didodecanoyl-sn-glycerol 3-phosphate  (cytosol)
   Genes: QQR26394.1

172. CDP-diacylglycerol synthetase (n-C12:0), EC 2.7.7.41
   1,2-didodecanoyl-sn-glycerol 3-phosphate + CTP => CDP-1,2-didodecanoylglycerol + PPi + H+  (cytosol)
   Genes: QQR26543.1

173. 6-phospho-beta-D-glucosyl-(1->4)-D-glucose 6-phosphoglucohydrolase, EC 3.2.1.86
   cellobiose 6-phoshate + H2O => D-Glucose + D-glucose-6-phosphate  (cytosol)
   Genes: QQR24715.1 or QQR25241.1 or QQR24573.1 or QQR27058.1 or QQR26690.1 or QQR24509.1 or QQR25333.1 or QQR25035.1 or QQR27750.1 or QQR28293.1 or QQR27975.1 or QQR28258.1 or QQR26756.1 or QQR27537.1 or QQR24563.1 or QQR27977.1 or QQR25969.1 or QQR28205.1

174. Undecaprenyl-diphospho-N-acetylmuramoyl-(N-acetylglucosamine)-, EC 6.3.1.2
   ATP + NH3 + Undecaprenyl-diphospho-N-acetylmuramoyl--N-acetylglucosamine-L-ala-D-glu-meso-2-6-diaminopimeloyl-D-ala-D-ala => Undecaprenyl-diphospho-N-acetylmuramoyl-(N-acetylglucosamine)-L-alanyl-D-glutaminyl-meso-2,6-diaminopimeloyl-D-alanyl-D-alanine + ADP + Phosphate + H+  (cytosol)
   Genes: QQR26625.1 or QQR26441.1

175. CDP-glycerol:poly(glycerophosphate) glycerophosphotransferase, EC 2.7.8.12
   N-Acetyl-beta-D-mannosaminyl-1,4-N-acetyl-D- glucosaminyldiphosphoundecaprenol + 45 CDPglycerol <=> 45 CMP + 45 H+ + Prenol-45n teichoic acid  (cytosol)
   Genes: QQR24919.1

176. Poly(glycerol-phosphate) alpha-glucosyltransferase, EC 2.4.1.52
   45 UDP-glucose + Prenol-45n teichoic acid => 45 UDP + Prenol-45n teichoic acid-glucose substituted  (cytosol)

177. Maltodextrin phosphorylase (maltohexaose)
   Phosphate + Maltohexaose <=> Glucose-1-phosphate + Maltopentaose  (cytosol)
   Genes: QQR27196.1 or QQR24926.1

178. Maltodextrin phosphorylase (maltopentaose)
   Maltopentaose + Phosphate <=> Glucose-1-phosphate + Maltotetraose  (cytosol)
   Genes: QQR27196.1 or QQR24926.1

179. 1,4-alpha-glucan-branching enzyme
   Phosphate + Glycogen <=> Glucose-1-phosphate + glycogen(n-1)  (cytosol)
   Genes: QQR27196.1 or QQR24926.1

180. glycogen synthase (ADPGlc), EC 2.4.1.21
   glycogen(n-1) + ADPglucose <=> Glycogen + ADP  (cytosol)
   Genes: QQR27828.1

181. 3-hydroxyacyl-[acyl-carrier-protein] dehydratase (n-C14:1), EC 4.2.1.61
   (R)-3-hydroxy-cis-myristol-7-eoyl-[acyl-carrier protein] <=> trans-3-cis-7-myristoleoyl-[acyl-carrier protein] + H2O  (cytosol)
   Genes: QQR25556.1

182. myristoyl-lipoteichoic acid synthesis (n=24), linked, N-acetylglucosamine substituted, EC 2.7.8.-
   Myristoyllipoteichoic acid (n=24), linked, unsubstituted + 24 UDP-N-acetylglucosamine <=> Myristoyllipoteichoic acid (n=24), linked, N-acetyl-D-glucosamine + 24 UDP  (cytosol)
   Genes: QQR24701.1

183. Cystathionine L-homocysteine-lyase (deaminating), EC 4.4.1.8
   Cystathionine + H2O => NH3 + Pyruvate + Homocysteine  (cytosol)
   Genes: QQR25755.1

184. 4-amino-2-methyl-5-phosphomethylpyrimidine synthetase
   H2O + NAD + AIR <=> NADH + 2 Formate + 4 H+ + 4-Amino-5-phosphomethyl-2-methylpyrimidine  (cytosol)
   Genes: QQR25365.1

185. isotetradecanoyl-Diacylglycerol kinase, EC 2.7.1.107
   1,2-Diisotetradecanoyl-sn-glycerol + ATP <=> ADP + 1,2-diisotetradecanoyl-sn-glycerol 3-phosphate  (cytosol)
   Genes: QQR26394.1

186. isotetradecanoyl-phosphatidate cytidylyltransferase, EC 2.7.7.41
   1,2-diisotetradecanoyl-sn-glycerol 3-phosphate + CTP => CDP-1,2-diisotetradecanoylglycerol + PPi + H+  (cytosol)
   Genes: QQR26543.1

187. isotetradecanoyl-lipoteichoic acid synthesis (n=24), linked, N-acetylglucosamine substituted, EC 2.7.8.-
   Isotetradecanoyllipoteichoic acid (n=24), linked, unsubstituted + 24 UDP-N-acetylglucosamine <=> Isotetradecanoyllipoteichoic acid (n=24), linked, N-acetyl-D-glucosamine + 24 UDP  (cytosol)
   Genes: QQR24701.1

188. diacylglycerol kinase (n-C14:0), EC 2.7.1.107
   1,2-Diacyl-sn-glycerol ditetradecanoyl + ATP => ADP + 1,2-ditetradecanoyl-sn-glycerol 3-phosphate  (cytosol)
   Genes: QQR26394.1

189. (S)-2-Aceto-2-hydroxybutanoate pyruvate-lyase (carboxylating), EC 2.2.1.6
   2-Oxobutyrate + 2-Hydroxyethyl-ThPP <=> TPP + 2-Aceto-2-hydroxybutanoate  (cytosol)
   Genes: (QQR26762.1 or QQR24662.1) and (QQR26763.1 or QQR24661.1)

190. diacylglycerol kinase (n-C16:1), EC 2.7.1.107
   1,2-Diacyl-sn-glycerol dihexadec-9-enoyl + ATP => ADP + 1,2-dihexadec-9-enoyl-sn-glycerol 3-phosphate  (cytosol)
   Genes: QQR26394.1

191. CDP-diacylglycerol synthetase (n-C16:1), EC 2.7.7.41
   1,2-dihexadec-9-enoyl-sn-glycerol 3-phosphate + CTP => CDP-1,2-dihexadec-9-enoylglycerol + PPi + H+  (cytosol)
   Genes: QQR26543.1

192. rxn42230_c0, EC 2.5.1.17
   Reduced-Flavoproteins + 2 Cbi(II) + 2 ATP <=> Oxidized-Flavoproteins + 3 H+ + 2 Triphosphate + 2 Adenosyl cobinamide  (cytosol)
   Genes: QQR25031.1

193. adenylate kinase (Inorganic triphosphate)
   AMP + Triphosphate <=> ADP + PPi  (cytosol)
   Genes: QQR27677.1

194. rxn04132
   5-Hydroxyisourate + H2O => CO2 + H+ + (R)-Allantoin  (cytosol)

195. rxn04133
   H2O + 5-Hydroxyisourate => Allantoin + CO2 + H+  (cytosol)

196. RXN-13329
   NH3 + Glyoxalate => Iminoglycine + H2O  (cytosol)

197. enterobactin Fe(III) binding (spontaneous)
   Enterobactin + fe3 => Fe-enterochlin  (extracellular space)

198. O-Succinylbenzoyl-CoA 1,4-dihydroxy-2-naphthoate-lyase, EC 4.1.3.36
   Succinylbenzoyl-CoA => CoA + 1-4-Dihydroxy-2-naphthoate  (cytosol)

199. biotin synthase
   2 S + Dethiobiotin => H+ + BIOT + H2S  (cytosol)

200. TECA4S
   30 UDP-N-acetyl-D-galactosamine + H2O + 30 UDP-glucose => 30 UDP + 30 H+ + 30 UMP + tcam  (cytosol)

201. NCAIR synthetase and NCAIR mutase
   ATP + H2CO3 + AIR => ADP + Phosphate + H+ + 5'-Phosphoribosyl-4-carboxy-5-aminoimidazole  (cytosol)

202. nitrite Reductase (Ubiquinole-8, periplasm)
   Nitrite + 2 H+ + 3 Ubiquinol-8 => 2 H2O + NH3 + 3 Ubiquinone-8  (cytosol)

203. stearoyl-UDP-glucosyltransferase (monoglucosyl)
   UDP-glucose + 1,2-Diacyl-sn-glycerol dioctadecanoyl => Monoglucosyl-1,2 distearoylglycerol + UDP  (cytosol)

204. stearoyl-UDP-glucosyltransferase (diglucosyl)
   UDP-glucose + Monoglucosyl-1,2 distearoylglycerol => UDP + Diglucosyl-1,2 distearoylglycerol  (cytosol)

205. stearoyl-lipoteichoic acid synthesis (n=24), linked, unsubstituted, EC 2.7.8.12
   Diglucosyl-1,2 distearoylglycerol + 24 CDPglycerol => 24 CMP + 24 H+ + Stearoyllipoteichoic acid (n=24), linked, unsubstituted  (cytosol)

206. stearoyl-lipoteichoic acid synthesis (n=24), linked, N-acetylglucosamine substituted, EC 2.7.8.-
   Stearoyllipoteichoic acid (n=24), linked, unsubstituted + 24 UDP-N-acetylglucosamine <=> Stearoyllipoteichoic acid (n=24), linked, N-acetyl-D-glucosamine + 24 UDP  (cytosol)
   Genes: QQR24701.1

207. stearoyl-lipoteichoic acid synthesis (n=24), linked, glucose substituted, EC 2.4.1.52
   24 UDP-glucose + Stearoyllipoteichoic acid (n=24), linked, unsubstituted => 24 UDP + Stearoyllipoteichoic acid (n=24), linked, glucose substituted  (cytosol)

208. fumarate reductase, EC 1.3.99.1
   Fumarate + 2-Demethylmenaquinol 8 => Succinate + 2-Demethylmenaquinone 8  (cytosol)

209. Adenosine 3',5'-bisphosphate 3'-phosphohydrolase, EC 3.1.3.7
   H2O + Adenosine 3-5-bisphosphate => Phosphate + AMP  (cytosol)

210. L-Arginine,NADPH:oxygen oxidoreductase (nitric-oxide-forming), EC 1.14.13.39
   NADPH + 3 O2 + 2 L-Arginine => 2 H2O + NADP + H+ + 2 Citrulline + 2 NO  (cytosol)

211. nitric oxide, NAD(P)H2:oxygen oxidoreductase, EC 1.14.12.17
   2 NO + NADH + 2 O2 => 2 Nitrate + NAD + H+  (cytosol)

212. CYSTATHIONASE-RXN
   H2O + (2R)-2-azaniumyl-4-{[(2R)-2-azaniumyl-2-carboxylatoethyl]sulfanyl}butanoate => L-Cysteine + L-Homoserine  (cytosol)

213. trehalose 6-phosphate:phosphate b-D-glucosyltransferase, EC 2.4.1.216
   Phosphate + Trehalose 6-phosphate => 6-O-phosphonato-alpha-D-glucopyranose + beta-D-Glucose 1-phosphate  (cytosol)

214. D-glucose-6-phosphate:NADP+ 1-oxidoreductase, EC 1.1.1.49
   NADP + 6-O-phosphonato-alpha-D-glucopyranose => NADPH + H+ + 6-phospho-D-glucono-1-5-lactone  (cytosol)

215. RXN-7678
   Chlorophyll b + NADP => 7(1)-Hydroxychlorophyll a + NADPH + O2  (cytosol)

216. biotin-carboxyl-carrier-protein:carbon-dioxide ligase (ADP-forming), EC 6.3.4.14
   H2CO3 + Holo-[carboxylase] + ATP => Carboxybiotin-carboxyl-carrier protein + ADP + Phosphate + H+  (cytosol)
   Genes: QQR25546.1 and QQR27462.1 and QQR25547.1

217. Acetyl-CoA:carbon-dioxide ligase (ADP-forming), EC 6.4.1.2
   Acetyl-CoA + Carboxybiotin-carboxyl-carrier protein => Malonyl-CoA + Holo-[carboxylase]  (cytosol)
   Genes: QQR25549.1 and QQR25548.1